Amino sugar and nucleotide sugar metabolism in Gynuella sunshinyii YC6258
Subsystem of KBase model GCF_000940805.1, a genome-scale metabolic model of Gynuella sunshinyii YC6258. It holds 9 reactions and 13 genes.
The model file names no subsystems; reactions are grouped by the subsystem or pathway that their identifiers have in BiGG, VMH, KEGG or MetaCyc, so a group may be only a fragment of its pathway.

- H2O + N-Acetyl-D-glucosamine 6-phosphate ⇌ Acetate + D-Glucosamine phosphate in the cytosol. N-Acetyl-D-glucosamine-6-phosphate amidohydrolase (EC 3.5.1.25), encoded by YC6258_RS02235.
- H2O + D-Glucosamine phosphate → NH3 + D-fructose-6-phosphate in the cytosol. D-glucosamine-6-phosphate aminohydrolase (ketol isomerizing) (EC 3.5.99.6), encoded by YC6258_RS02230.
- D-Glucosamine1-phosphate ⇌ D-Glucosamine phosphate in the cytosol. D-Glucosamine 1-phosphate 1,6-phosphomutase (EC 5.4.2.10), encoded by YC6258_RS23610.
- NADP + UDP-MurNAc ⇌ NADPH + H+ + UDP-N-acetylglucosamine enolpyruvate in the cytosol. UDP-N-acetylmuramate:NADP+ oxidoreductase (EC 1.1.1.158, 1.3.1.98), encoded by YC6258_RS16985.
- UDP-N-acetylglucosamine + Phosphoenolpyruvate ⇌ Phosphate + UDP-N-acetylglucosamine enolpyruvate in the cytosol. Phosphoenolpyruvate:UDP-N-acetyl-D-glucosamine 1-carboxyvinyl-transferase (EC 2.5.1.7), encoded by YC6258_RS20070.
- H2O + Chitobiose → 2 N-Acetyl-D-glucosamine in the cytosol. chitobiose N-acetylglucosaminohydrolase (EC 3.2.1.52), encoded by YC6258_RS22065 and YC6258_RS15990.
- Acetyl-CoA + D-Glucosamine1-phosphate → CoA + H+ + N-Acetyl-D-glucosamine1-phosphate in the cytosol. Acetyl-CoA:D-glucosamine-1-phosphate N-acetyltransferase (EC 2.3.1.157), encoded by YC6258_RS01695.
- UTP + N-Acetyl-D-glucosamine1-phosphate ⇌ PPi + UDP-N-acetylglucosamine in the cytosol. UTP:N-acetyl-alpha-D-glucosamine-1-phosphate uridylyltransferase (EC 2.7.7.23), encoded by YC6258_RS01695.
- UDP-N-acetylglucosamine ⇌ UDP-N-acetyl-D-galactosamine in the cytosol. UDP-N-acetyl-D-glucosamine 4-epimerase (EC 5.1.3.2, 5.1.3.7), encoded by YC6258_RS22635 and YC6258_RS01725 and YC6258_RS23885 and YC6258_RS19140 and YC6258_RS16320.